AGORA 1.03 Lactobacillus vaginalis ATCC 49540: Starch and sucrose metabolism
Organism: Lactobacillus vaginalis ATCC 49540
4 reactions and 1 gene.

reaction | equation | compartment | EC | gene rule | PMID
beta-fructofuranosidase | H2O + Sucrose 6-phosphate → D-Fructose + D-Glucose 6-phosphate | cytosol | 3.2.1.26 | - | -
maltose-6-phosphate hydrolase | H2O + Maltose 6-phosphate → D-Glucose 6-phosphate + D-glucose | cytosol | - | - | -
Maltose phosphorylase | Maltose + phosphate ⇌ beta D-Glucose 1-phosphate + D-glucose | cytosol | - | g.2018.peg.489 and g.2018.peg.489 | -
alpha,alpha-Trehalose:orthophosphate beta-D-glucosyltransferase | phosphate + Trehalose ⇌ beta D-Glucose 1-phosphate + D-glucose | cytosol | - | g.2018.peg.489 and g.2018.peg.489 | -